One subsystem of The Consensus Genome-Scale Metabolic Model of Yeast (hongzhonglu/digital_cell_course), a genome-scale metabolic model of Saccharomyces cerevisiae S288C: 13 reactions and 19 genes.

reaction | equation | compartment | EC | gene rule | PMID
phosphoglucomutase | D-glucose 6-phosphate <-> D-glucose 1-phosphate | cytoplasm | 5.4.2.2 | PGM2 [YMR105C] or PGM1 [YKL127W] | 18042468, 8119301
phosphopentomutase | alpha-D-ribose 1-phosphate(2-) <-> ribose-5-phosphate | cytoplasm | 5.4.2.2, 5.4.2.7 | PGM1 [YKL127W] or PGM2 [YMR105C] or PRM15 [YMR278W] | -
phosphoribosylpyrophosphate synthetase | ATP + ribose-5-phosphate -> AMP + H+ + PRPP | cytoplasm | 2.7.6.1 | (PRS1 [YKL181W] and PRS2 [YER099C]) or (PRS1 [YKL181W] and PRS3 [YHL011C]) or (PRS1 [YKL181W] and PRS4 [YBL068W]) or (PRS2 [YER099C] and PRS5 [YOL061W]) or (PRS4 [YBL068W] and PRS5 [YOL061W]) | 10212224
ribose-5-phosphate isomerase | D-ribulose 5-phosphate <-> ribose-5-phosphate | cytoplasm | 5.3.1.6 | RKI1 [YOR095C] | 9763699
transketolase 1 | D-xylulose 5-phosphate + ribose-5-phosphate <-> glyceraldehyde 3-phosphate + sedoheptulose 7-phosphate | cytoplasm | 2.2.1.1 | TKL2 [YBR117C] or TKL1 [YPR074C] | 8268320
transaldolase | glyceraldehyde 3-phosphate + sedoheptulose 7-phosphate <-> D-erythrose 4-phosphate + D-fructose 6-phosphate | cytoplasm | 2.2.1.2 | NQM1 [YGR043C] or TAL1 [YLR354C] | 8300619
transketolase 2 | D-erythrose 4-phosphate + D-xylulose 5-phosphate <-> D-fructose 6-phosphate + glyceraldehyde 3-phosphate | cytoplasm | 2.2.1.1 | TKL2 [YBR117C] or TKL1 [YPR074C] | -
D-Gluconate:NADP+ 5-oxidoreductase | H+ + NADPH + 5-dehydro-D-gluconate -> NADP(+) + D-gluconate | cytoplasm | 1.1.1.-, 1.1.1.69 | - | -
glucose 6-phosphate dehydrogenase | D-glucose 6-phosphate + NADP(+) -> 6-O-phosphono-D-glucono-1,5-lactone + H+ + NADPH | cytoplasm | 1.1.1.49 | ZWF1 [YNL241C] | 2269430
6-phosphogluconolactonase | 6-O-phosphono-D-glucono-1,5-lactone + H2O -> 6-phospho-D-gluconate + H+ | cytoplasm | 3.1.1.31 | SOL4 [YGR248W] or SOL3 [YHR163W] | 14454532
phosphogluconate dehydrogenase | 6-phospho-D-gluconate + NADP(+) -> CO2 + D-ribulose 5-phosphate + NADPH | cytoplasm | 1.1.1.44 | GND2 [YGR256W] or GND1 [YHR183W] | 24626
ribulose 5-phosphate 3-epimerase | D-ribulose 5-phosphate <-> D-xylulose 5-phosphate | cytoplasm | 5.1.3.1 | RPE1 [YJL121C] | 9032985
6-phosphogluconate phosphatase | 6-phospho-D-gluconate + H2O -> phosphate + D-gluconate | cytoplasm | 3.1.3.-, 3.1.3.2, 3.1.3.29 | - | -

Subsystem: Pentose phosphate pathway